Pathway: Valine, leucine and isoleucine degradation - Bifidobacterium longum subsp. longum JCM 1217
KEGG pathway blm00280
Organism: Bifidobacterium longum subsp. longum JCM 1217 (Prokaryotes > Bacteria > Actinomycetota > Bifidobacterium)
The steps and any description are KEGG's general ones. This genome's genes are matched to them by orthology.
Class: Metabolism > Amino acid metabolism

Reactions
  L-Leucine <=> 4-Methyl-2-oxopentanoate. L-Leucine + 2-Oxoglutarate <=> 4-Methyl-2-oxopentanoate + L-Glutamate (R01090, EC 2.6.1.42). Catalysed by branched-chain amino acid aminotransferase: BLLJ_0769.
  Enzyme N6-(dihydrolipoyl)lysine => Enzyme N6-(lipoyl)lysine. Enzyme N6-(dihydrolipoyl)lysine + NAD+ <=> Enzyme N6-(lipoyl)lysine + NADH + H+ (R07618, EC 1.8.1.4). Catalysed by dihydrolipoyl dehydrogenase: BLLJ_0550.
  Propanoyl-CoA => (S)-Methylmalonyl-CoA. ATP + Propanoyl-CoA + HCO3- <=> ADP + Orthophosphate + (S)-Methylmalonyl-CoA (R01859, EC 6.4.1.3). Catalysed by propionyl-CoA carboxylase beta subunit: BLLJ_1731; acetyl-CoA/propionyl-CoA/long-chain acyl-CoA carboxylase, biotin carboxylase, biotin carboxyl carrier protein: BLLJ_1732.
  (S)-Methylmalonate semialdehyde => Methylmalonate. (S)-Methylmalonate semialdehyde + NAD+ + H2O <=> Methylmalonate + NADH + H+ (R03869, EC 1.2.1.3). Catalysed by aldehyde dehydrogenase (NAD+): BLLJ_0488.
  L-Valine <=> 3-Methyl-2-oxobutanoic acid. L-Valine + 2-Oxoglutarate <=> 3-Methyl-2-oxobutanoic acid + L-Glutamate (R01214, EC 2.6.1.42). Catalysed by branched-chain amino acid aminotransferase: BLLJ_0769.
  L-Isoleucine <=> (S)-3-Methyl-2-oxopentanoic acid. L-Isoleucine + 2-Oxoglutarate <=> (S)-3-Methyl-2-oxopentanoic acid + L-Glutamate (R02199, EC 2.6.1.42). Catalysed by branched-chain amino acid aminotransferase: BLLJ_0769.
